Fatty acid metabolism - Chelonus insularis
KEGG pathway cins01212
Organism: Chelonus insularis (Eukaryotes > Animals > Insects > Hymenoptera)
Derived from the reference map by orthology, which does not show that the pathway is active here.
Class: Pathway map

Fatty acid biosynthesis, elongation (module M00083, complete in this genome)
1) Acetyl-[acyl-carrier protein] + Malonyl-[acyl-carrier protein] => Acetoacetyl-[acp]. Acetyl-[acyl-carrier protein] + Malonyl-[acyl-carrier protein] <=> Acetoacetyl-[acp] + CO2 + Acyl-carrier protein (R04355, EC 2.3.1.179, 2.3.1.85). Catalysed by fatty acid synthase, animal type: FASN1 (118065921), FASN3 (118071190); 3-oxoacyl-[acyl-carrier-protein] synthase II: 118071297.
2) Acetoacetyl-[acp] => (3R)-3-Hydroxybutanoyl-[acyl-carrier protein]. (3R)-3-Hydroxybutanoyl-[acyl-carrier protein] + NADP+ <=> Acetoacetyl-[acp] + NADPH + H+ (R04533, EC 2.3.1.85). Catalysed by fatty acid synthase, animal type: FASN1, FASN3.
3) (3R)-3-Hydroxybutanoyl-[acyl-carrier protein] => But-2-enoyl-[acyl-carrier protein]. (3R)-3-Hydroxybutanoyl-[acyl-carrier protein] <=> But-2-enoyl-[acyl-carrier protein] + H2O (R04428, EC 2.3.1.85). Catalysed by fatty acid synthase, animal type: FASN1, FASN3.
4) But-2-enoyl-[acyl-carrier protein] => Butyryl-[acp]. Butyryl-[acp] + NADP+ <=> But-2-enoyl-[acyl-carrier protein] + NADPH + H+ (R04430, EC 2.3.1.85, 1.3.1.-). Catalysed by fatty acid synthase, animal type: FASN1, FASN3; mitochondrial enoyl-[acyl-carrier protein] reductase / trans-2-enoyl-CoA reductase: 118071613.
5) Butyryl-[acp] + Malonyl-[acyl-carrier protein] => 3-Oxohexanoyl-[acp]. Butyryl-[acp] + Malonyl-[acyl-carrier protein] <=> 3-Oxohexanoyl-[acp] + CO2 + Acyl-carrier protein (R04952, EC 2.3.1.179, 2.3.1.85). Catalysed by fatty acid synthase, animal type: FASN1, FASN3; 3-oxoacyl-[acyl-carrier-protein] synthase II: 118071297.
6) 3-Oxohexanoyl-[acp] => (3R)-3-Hydroxyhexanoyl-[acyl-carrier protein]. (3R)-3-Hydroxyhexanoyl-[acyl-carrier protein] + NADP+ <=> 3-Oxohexanoyl-[acp] + NADPH + H+ (R04953, EC 2.3.1.85). Catalysed by fatty acid synthase, animal type: FASN1, FASN3.
7) (3R)-3-Hydroxyhexanoyl-[acyl-carrier protein] => trans-Hex-2-enoyl-[acp]. (3R)-3-Hydroxyhexanoyl-[acyl-carrier protein] <=> trans-Hex-2-enoyl-[acp] + H2O (R04954, EC 2.3.1.85). Catalysed by fatty acid synthase, animal type: FASN1, FASN3.
8) trans-Hex-2-enoyl-[acp] => Hexanoyl-[acp]. Hexanoyl-[acp] + NADP+ <=> trans-Hex-2-enoyl-[acp] + NADPH + H+ (R04956, EC 2.3.1.85, 1.3.1.-). Catalysed by fatty acid synthase, animal type: FASN1, FASN3; mitochondrial enoyl-[acyl-carrier protein] reductase / trans-2-enoyl-CoA reductase: 118071613.
9) Hexanoyl-[acp] + Malonyl-[acyl-carrier protein] => 3-Oxooctanoyl-[acp]. Hexanoyl-[acp] + Malonyl-[acyl-carrier protein] <=> 3-Oxooctanoyl-[acp] + CO2 + Acyl-carrier protein (R04957, EC 2.3.1.179, 2.3.1.85). Catalysed by fatty acid synthase, animal type: FASN1, FASN3; 3-oxoacyl-[acyl-carrier-protein] synthase II: 118071297.
10) 3-Oxooctanoyl-[acp] => (3R)-3-Hydroxyoctanoyl-[acyl-carrier protein]. (3R)-3-Hydroxyoctanoyl-[acyl-carrier protein] + NADP+ <=> 3-Oxooctanoyl-[acp] + NADPH + H+ (R04536, EC 2.3.1.85). Catalysed by fatty acid synthase, animal type: FASN1, FASN3.
11) (3R)-3-Hydroxyoctanoyl-[acyl-carrier protein] => trans-Oct-2-enoyl-[acp]. (3R)-3-Hydroxyoctanoyl-[acyl-carrier protein] <=> trans-Oct-2-enoyl-[acp] + H2O (R04537, EC 2.3.1.85). Catalysed by fatty acid synthase, animal type: FASN1, FASN3.
12) trans-Oct-2-enoyl-[acp] => Octanoyl-[acp]. Octanoyl-[acp] + NADP+ <=> trans-Oct-2-enoyl-[acp] + NADPH + H+ (R04959, EC 2.3.1.85, 1.3.1.-). Catalysed by fatty acid synthase, animal type: FASN1, FASN3; mitochondrial enoyl-[acyl-carrier protein] reductase / trans-2-enoyl-CoA reductase: 118071613.
13) Octanoyl-[acp] + Malonyl-[acyl-carrier protein] => 3-Oxodecanoyl-[acp]. Octanoyl-[acp] + Malonyl-[acyl-carrier protein] <=> 3-Oxodecanoyl-[acp] + CO2 + Acyl-carrier protein (R04960, EC 2.3.1.179, 2.3.1.85). Catalysed by fatty acid synthase, animal type: FASN1, FASN3; 3-oxoacyl-[acyl-carrier-protein] synthase II: 118071297.
14) 3-Oxodecanoyl-[acp] => (3R)-3-Hydroxydecanoyl-[acyl-carrier protein]. (3R)-3-Hydroxydecanoyl-[acyl-carrier protein] + NADP+ <=> 3-Oxodecanoyl-[acp] + NADPH (R04534, EC 2.3.1.85). Catalysed by fatty acid synthase, animal type: FASN1, FASN3.
15) (3R)-3-Hydroxydecanoyl-[acyl-carrier protein] => trans-Dec-2-enoyl-[acp]. (3R)-3-Hydroxydecanoyl-[acyl-carrier protein] <=> trans-Dec-2-enoyl-[acp] + H2O (R04535, EC 2.3.1.85). Catalysed by fatty acid synthase, animal type: FASN1, FASN3.
16) trans-Dec-2-enoyl-[acp] => Decanoyl-[acp]. Decanoyl-[acp] + NADP+ <=> trans-Dec-2-enoyl-[acp] + NADPH + H+ (R04962, EC 2.3.1.85, 1.3.1.-). Catalysed by fatty acid synthase, animal type: FASN1, FASN3; mitochondrial enoyl-[acyl-carrier protein] reductase / trans-2-enoyl-CoA reductase: 118071613.
17) Decanoyl-[acp] + Malonyl-[acyl-carrier protein] => 3-Oxododecanoyl-[acp]. Decanoyl-[acp] + Malonyl-[acyl-carrier protein] <=> 3-Oxododecanoyl-[acp] + CO2 + Acyl-carrier protein (R04963, EC 2.3.1.179, 2.3.1.85). Catalysed by fatty acid synthase, animal type: FASN1, FASN3; 3-oxoacyl-[acyl-carrier-protein] synthase II: 118071297.
18) 3-Oxododecanoyl-[acp] => (3R)-3-Hydroxydodecanoyl-[acyl-carrier protein]. (3R)-3-Hydroxydodecanoyl-[acyl-carrier protein] + NADP+ <=> 3-Oxododecanoyl-[acp] + NADPH + H+ (R04964, EC 2.3.1.85). Catalysed by fatty acid synthase, animal type: FASN1, FASN3.
19) (3R)-3-Hydroxydodecanoyl-[acyl-carrier protein] => trans-Dodec-2-enoyl-[acp]. (3R)-3-Hydroxydodecanoyl-[acyl-carrier protein] <=> trans-Dodec-2-enoyl-[acp] + H2O (R04965, EC 2.3.1.85). Catalysed by fatty acid synthase, animal type: FASN1, FASN3.
20) trans-Dodec-2-enoyl-[acp] => Dodecanoyl-[acyl-carrier protein]. Dodecanoyl-[acyl-carrier protein] + NADP+ <=> trans-Dodec-2-enoyl-[acp] + NADPH + H+ (R04725, EC 2.3.1.85, 1.3.1.-). Catalysed by fatty acid synthase, animal type: FASN1, FASN3; mitochondrial enoyl-[acyl-carrier protein] reductase / trans-2-enoyl-CoA reductase: 118071613.
21) Dodecanoyl-[acyl-carrier protein] + Malonyl-[acyl-carrier protein] => 3-Oxotetradecanoyl-[acp]. Dodecanoyl-[acyl-carrier protein] + Malonyl-[acyl-carrier protein] <=> 3-Oxotetradecanoyl-[acp] + CO2 + Acyl-carrier protein (R04726, EC 2.3.1.179, 2.3.1.85). Catalysed by fatty acid synthase, animal type: FASN1, FASN3; 3-oxoacyl-[acyl-carrier-protein] synthase II: 118071297.
22) 3-Oxotetradecanoyl-[acp] => (3R)-3-Hydroxytetradecanoyl-[acyl-carrier protein]. (3R)-3-Hydroxytetradecanoyl-[acyl-carrier protein] + NADP+ <=> 3-Oxotetradecanoyl-[acp] + NADPH + H+ (R04566, EC 2.3.1.85). Catalysed by fatty acid synthase, animal type: FASN1, FASN3.
23) (3R)-3-Hydroxytetradecanoyl-[acyl-carrier protein] => trans-Tetradec-2-enoyl-[acp]. (3R)-3-Hydroxytetradecanoyl-[acyl-carrier protein] <=> trans-Tetradec-2-enoyl-[acp] + H2O (R04568, EC 2.3.1.85). Catalysed by fatty acid synthase, animal type: FASN1, FASN3.
24) trans-Tetradec-2-enoyl-[acp] => Tetradecanoyl-[acp]. Tetradecanoyl-[acp] + NADP+ <=> trans-Tetradec-2-enoyl-[acp] + NADPH + H+ (R04967, EC 2.3.1.85, 1.3.1.-). Catalysed by fatty acid synthase, animal type: FASN1, FASN3; mitochondrial enoyl-[acyl-carrier protein] reductase / trans-2-enoyl-CoA reductase: 118071613.
25) Tetradecanoyl-[acp] + Malonyl-[acyl-carrier protein] => 3-Oxohexadecanoyl-[acp]. Tetradecanoyl-[acp] + Malonyl-[acyl-carrier protein] <=> 3-Oxohexadecanoyl-[acp] + CO2 + Acyl-carrier protein (R04968, EC 2.3.1.179, 2.3.1.85). Catalysed by fatty acid synthase, animal type: FASN1, FASN3; 3-oxoacyl-[acyl-carrier-protein] synthase II: 118071297.
26) 3-Oxohexadecanoyl-[acp] => (3R)-3-Hydroxypalmitoyl-[acyl-carrier protein]. (3R)-3-Hydroxypalmitoyl-[acyl-carrier protein] + NADP+ <=> 3-Oxohexadecanoyl-[acp] + NADPH + H+ (R04543, EC 2.3.1.85). Catalysed by fatty acid synthase, animal type: FASN1, FASN3.
27) (3R)-3-Hydroxypalmitoyl-[acyl-carrier protein] => trans-Hexadec-2-enoyl-[acp]. (3R)-3-Hydroxypalmitoyl-[acyl-carrier protein] <=> trans-Hexadec-2-enoyl-[acp] + H2O (R04544, EC 2.3.1.85). Catalysed by fatty acid synthase, animal type: FASN1, FASN3.
28) trans-Hexadec-2-enoyl-[acp] => Hexadecanoyl-[acp]. Hexadecanoyl-[acp] + NADP+ <=> trans-Hexadec-2-enoyl-[acp] + NADPH + H+ (R04970, EC 2.3.1.85, 1.3.1.-). Catalysed by fatty acid synthase, animal type: FASN1, FASN3; mitochondrial enoyl-[acyl-carrier protein] reductase / trans-2-enoyl-CoA reductase: 118071613.

beta-Oxidation (module M00087, complete in this genome)
1) Palmitoyl-CoA => trans-Hexadec-2-enoyl-CoA. Palmitoyl-CoA + FAD <=> trans-Hexadec-2-enoyl-CoA + FADH2 (R01279, EC 1.3.3.6, 1.3.8.7, 1.3.8.9). Catalysed by acyl-CoA oxidase: 118065880, 118066248, Acox3 (118071254); acyl-CoA dehydrogenase: Mcad (118071915); very long chain acyl-CoA dehydrogenase: Acadvl (118069543).
2) trans-Hexadec-2-enoyl-CoA <=> (S)-3-Hydroxyhexadecanoyl-CoA. (S)-3-Hydroxyhexadecanoyl-CoA <=> trans-Hexadec-2-enoyl-CoA + H2O (R04738, EC 4.2.1.17). Catalysed by enoyl-CoA hydratase: Echs1 (118075086); enoyl-CoA hydratase / long-chain 3-hydroxyacyl-CoA dehydrogenase: Mtpalpha (118072068).
3) (S)-3-Hydroxyhexadecanoyl-CoA <=> 3-Oxopalmitoyl-CoA. (S)-3-Hydroxyhexadecanoyl-CoA + NAD+ <=> 3-Oxopalmitoyl-CoA + NADH + H+ (R04737, EC 1.1.1.211). Catalysed by enoyl-CoA hydratase / long-chain 3-hydroxyacyl-CoA dehydrogenase: Mtpalpha.
4) 3-Oxopalmitoyl-CoA <=> Tetradecanoyl-CoA + Acetyl-CoA. Tetradecanoyl-CoA + Acetyl-CoA <=> CoA + 3-Oxopalmitoyl-CoA (R03991, EC 2.3.1.16). Catalysed by acetyl-CoA acyltransferase 2: yip2 (118071519); acetyl-CoA acyltransferase: Mtpbeta (118074195).
5) Tetradecanoyl-CoA => trans-Tetradec-2-enoyl-CoA. Tetradecanoyl-CoA + FAD <=> trans-Tetradec-2-enoyl-CoA + FADH2 (R03990, EC 1.3.3.6, 1.3.8.7, 1.3.8.9). Catalysed by acyl-CoA oxidase: 118065880, 118066248, Acox3; acyl-CoA dehydrogenase: Mcad; very long chain acyl-CoA dehydrogenase: Acadvl.
6) trans-Tetradec-2-enoyl-CoA <=> (S)-3-Hydroxytetradecanoyl-CoA. (S)-3-Hydroxytetradecanoyl-CoA <=> trans-Tetradec-2-enoyl-CoA + H2O (R04740, EC 4.2.1.17). Catalysed by enoyl-CoA hydratase: Echs1; enoyl-CoA hydratase / long-chain 3-hydroxyacyl-CoA dehydrogenase: Mtpalpha.
7) (S)-3-Hydroxytetradecanoyl-CoA <=> 3-Oxotetradecanoyl-CoA. (S)-3-Hydroxytetradecanoyl-CoA + NAD+ <=> 3-Oxotetradecanoyl-CoA + NADH (R04739, EC 1.1.1.211). Catalysed by enoyl-CoA hydratase / long-chain 3-hydroxyacyl-CoA dehydrogenase: Mtpalpha.
8) 3-Oxotetradecanoyl-CoA <=> Lauroyl-CoA + Acetyl-CoA. Lauroyl-CoA + Acetyl-CoA <=> CoA + 3-Oxotetradecanoyl-CoA (R03858, EC 2.3.1.16). Catalysed by acetyl-CoA acyltransferase 2: yip2; acetyl-CoA acyltransferase: Mtpbeta.
9) Lauroyl-CoA => 2-trans-Dodecenoyl-CoA. Lauroyl-CoA + FAD <=> 2-trans-Dodecenoyl-CoA + FADH2 (R03857, EC 1.3.3.6, 1.3.8.7). Catalysed by acyl-CoA oxidase: 118065880, 118066248, Acox3; acyl-CoA dehydrogenase: Mcad.
10) 2-trans-Dodecenoyl-CoA <=> (S)-3-Hydroxydodecanoyl-CoA. (S)-3-Hydroxydodecanoyl-CoA <=> 2-trans-Dodecenoyl-CoA + H2O (R04170, EC 4.2.1.17). Catalysed by enoyl-CoA hydratase: Echs1; enoyl-CoA hydratase / long-chain 3-hydroxyacyl-CoA dehydrogenase: Mtpalpha.
11) (S)-3-Hydroxydodecanoyl-CoA <=> 3-Oxododecanoyl-CoA. (S)-3-Hydroxydodecanoyl-CoA + NAD+ <=> 3-Oxododecanoyl-CoA + NADH + H+ (R04741, EC 1.1.1.211). Catalysed by enoyl-CoA hydratase / long-chain 3-hydroxyacyl-CoA dehydrogenase: Mtpalpha.
12) 3-Oxododecanoyl-CoA <=> Decanoyl-CoA + Acetyl-CoA. Decanoyl-CoA + Acetyl-CoA <=> CoA + 3-Oxododecanoyl-CoA (R04742, EC 2.3.1.16). Catalysed by acetyl-CoA acyltransferase 2: yip2; acetyl-CoA acyltransferase: Mtpbeta.
13) Decanoyl-CoA => trans-Dec-2-enoyl-CoA. Decanoyl-CoA + FAD <=> trans-Dec-2-enoyl-CoA + FADH2 (R04754, EC 1.3.3.6, 1.3.8.7). Catalysed by acyl-CoA oxidase: 118065880, 118066248, Acox3; acyl-CoA dehydrogenase: Mcad.
14) trans-Dec-2-enoyl-CoA <=> (S)-Hydroxydecanoyl-CoA. (S)-Hydroxydecanoyl-CoA <=> trans-Dec-2-enoyl-CoA + H2O (R04744, EC 4.2.1.17). Catalysed by enoyl-CoA hydratase: Echs1; enoyl-CoA hydratase / long-chain 3-hydroxyacyl-CoA dehydrogenase: Mtpalpha.
15) (S)-Hydroxydecanoyl-CoA <=> 3-Oxodecanoyl-CoA. (S)-Hydroxydecanoyl-CoA + NAD+ <=> 3-Oxodecanoyl-CoA + NADH + H+ (R04743, EC 1.1.1.211). Catalysed by enoyl-CoA hydratase / long-chain 3-hydroxyacyl-CoA dehydrogenase: Mtpalpha.
16) 3-Oxodecanoyl-CoA <=> Octanoyl-CoA + Acetyl-CoA. Octanoyl-CoA + Acetyl-CoA <=> CoA + 3-Oxodecanoyl-CoA (R03778, EC 2.3.1.16). Catalysed by acetyl-CoA acyltransferase 2: yip2; acetyl-CoA acyltransferase: Mtpbeta.
17) Octanoyl-CoA => trans-Oct-2-enoyl-CoA. Octanoyl-CoA + FAD <=> trans-Oct-2-enoyl-CoA + FADH2 (R03777, EC 1.3.3.6, 1.3.8.7). Catalysed by acyl-CoA oxidase: 118065880, 118066248, Acox3; acyl-CoA dehydrogenase: Mcad.
18) trans-Oct-2-enoyl-CoA <=> (S)-3-Hydroxyoctanoyl-CoA. (S)-3-Hydroxyoctanoyl-CoA <=> trans-Oct-2-enoyl-CoA + H2O (R04746, EC 4.2.1.17). Catalysed by enoyl-CoA hydratase: Echs1; enoyl-CoA hydratase / long-chain 3-hydroxyacyl-CoA dehydrogenase: Mtpalpha.
19) (S)-3-Hydroxyoctanoyl-CoA <=> 3-Oxooctanoyl-CoA. (S)-3-Hydroxyoctanoyl-CoA + NAD+ <=> 3-Oxooctanoyl-CoA + NADH + H+ (R04745, EC 1.1.1.211). Catalysed by enoyl-CoA hydratase / long-chain 3-hydroxyacyl-CoA dehydrogenase: Mtpalpha.
20) 3-Oxooctanoyl-CoA <=> Hexanoyl-CoA + Acetyl-CoA. Hexanoyl-CoA + Acetyl-CoA <=> CoA + 3-Oxooctanoyl-CoA (R04747, EC 2.3.1.16). Catalysed by acetyl-CoA acyltransferase 2: yip2; acetyl-CoA acyltransferase: Mtpbeta.
21) Hexanoyl-CoA => trans-Hex-2-enoyl-CoA. Hexanoyl-CoA + FAD <=> trans-Hex-2-enoyl-CoA + FADH2 (R04751, EC 1.3.3.6, 1.3.8.1, 1.3.8.5, 1.3.8.7). Catalysed by acyl-CoA oxidase: 118065880, 118066248, Acox3; butyryl-CoA dehydrogenase: Arc42 (118075088); acyl-CoA dehydrogenase: Mcad; short-chain 2-methylacyl-CoA dehydrogenase: 118067727.
22) trans-Hex-2-enoyl-CoA <=> (S)-Hydroxyhexanoyl-CoA. (S)-Hydroxyhexanoyl-CoA <=> trans-Hex-2-enoyl-CoA + H2O (R04749, EC 4.2.1.17). Catalysed by enoyl-CoA hydratase: Echs1; enoyl-CoA hydratase / long-chain 3-hydroxyacyl-CoA dehydrogenase: Mtpalpha.
23) (S)-Hydroxyhexanoyl-CoA <=> 3-Oxohexanoyl-CoA. (S)-Hydroxyhexanoyl-CoA + NAD+ <=> 3-Oxohexanoyl-CoA + NADH + H+ (R04748, EC 1.1.1.211). Catalysed by enoyl-CoA hydratase / long-chain 3-hydroxyacyl-CoA dehydrogenase: Mtpalpha.
24) 3-Oxohexanoyl-CoA <=> Butanoyl-CoA + Acetyl-CoA. Acetyl-CoA + Butanoyl-CoA <=> CoA + 3-Oxohexanoyl-CoA (R01177, EC 2.3.1.16, 2.3.1.9). Catalysed by acetyl-CoA C-acetyltransferase: Acat2 (118065069), Acat1 (118070265); acetyl-CoA acyltransferase 2: yip2; acetyl-CoA acyltransferase: Mtpbeta.
25) Butanoyl-CoA <=> Crotonoyl-CoA. Butanoyl-CoA + FAD <=> FADH2 + Crotonoyl-CoA (R01175, EC 1.3.3.6, 1.3.8.1, 1.3.8.7). Catalysed by acyl-CoA oxidase: 118065880, 118066248, Acox3; butyryl-CoA dehydrogenase: Arc42; acyl-CoA dehydrogenase: Mcad; short-chain 2-methylacyl-CoA dehydrogenase: 118067727.
26) Crotonoyl-CoA <=> (S)-3-Hydroxybutanoyl-CoA. (S)-3-Hydroxybutanoyl-CoA <=> Crotonoyl-CoA + H2O (R03026, EC 4.2.1.17). Catalysed by enoyl-CoA hydratase: Echs1; enoyl-CoA hydratase / long-chain 3-hydroxyacyl-CoA dehydrogenase: Mtpalpha.
27) (S)-3-Hydroxybutanoyl-CoA <=> Acetoacetyl-CoA. Reaction R01975. No gene is listed for this step.
28) Acetoacetyl-CoA <=> Acetyl-CoA. 2 Acetyl-CoA <=> CoA + Acetoacetyl-CoA (R00238, EC 2.3.1.16, 2.3.1.9). Catalysed by acetyl-CoA C-acetyltransferase: Acat2, Acat1; acetyl-CoA acyltransferase 2: yip2; acetyl-CoA acyltransferase: Mtpbeta.

Fatty acid elongation in mitochondria (module M00085, complete in this genome)
1) Acyl-CoA + Acetyl-CoA => 3-Oxoacyl-CoA. Acyl-CoA + Acetyl-CoA <=> CoA + 3-Oxoacyl-CoA (R00391, EC 2.3.1.16). Catalysed by acetyl-CoA acyltransferase 2: yip2; acetyl-CoA acyltransferase: Mtpbeta.
2) 3-Oxoacyl-CoA => (3S)-3-Hydroxyacyl-CoA. (3S)-3-Hydroxyacyl-CoA + NAD+ <=> 3-Oxoacyl-CoA + NADH + H+ (R01778, EC 1.1.1.211). Catalysed by enoyl-CoA hydratase / long-chain 3-hydroxyacyl-CoA dehydrogenase: Mtpalpha.
3) (3S)-3-Hydroxyacyl-CoA => trans-2,3-Dehydroacyl-CoA. (3S)-3-Hydroxyacyl-CoA <=> trans-2,3-Dehydroacyl-CoA + H2O (R02685, EC 4.2.1.17). Catalysed by enoyl-CoA hydratase: Echs1; enoyl-CoA hydratase / long-chain 3-hydroxyacyl-CoA dehydrogenase: Mtpalpha.
4) trans-2,3-Dehydroacyl-CoA => Acyl-CoA. Acyl-CoA + NADP+ <=> trans-2,3-Dehydroacyl-CoA + NADPH + H+ (R07162, EC 1.3.1.38). Catalysed by mitochondrial enoyl-[acyl-carrier protein] reductase / trans-2-enoyl-CoA reductase: 118071613.
5) From the substrate of step 1: Butanoyl-CoA + Acetyl-CoA <=> 3-Oxohexanoyl-CoA. Reaction R01177 (Acat2, Acat1, yip2, Mtpbeta), as in step 24 of module M00087.
6) 3-Oxohexanoyl-CoA <=> (S)-Hydroxyhexanoyl-CoA. Reaction R04748 (Mtpalpha), as in step 23 of module M00087.
7) (S)-Hydroxyhexanoyl-CoA <=> trans-Hex-2-enoyl-CoA. Reaction R04749 (Echs1, Mtpalpha), as in step 22 of module M00087.
8) trans-Hex-2-enoyl-CoA => Hexanoyl-CoA. trans-Hex-2-enoyl-CoA + NADPH + H+ <=> Hexanoyl-CoA + NADP+ (R06985, EC 1.3.1.38). Catalysed by mitochondrial enoyl-[acyl-carrier protein] reductase / trans-2-enoyl-CoA reductase: 118071613.
9) Hexanoyl-CoA + Acetyl-CoA <=> 3-Oxooctanoyl-CoA. Reaction R04747 (yip2, Mtpbeta), as in step 20 of module M00087.
10) 3-Oxooctanoyl-CoA <=> (S)-3-Hydroxyoctanoyl-CoA. Reaction R04745 (Mtpalpha), as in step 19 of module M00087.
11) (S)-3-Hydroxyoctanoyl-CoA <=> trans-Oct-2-enoyl-CoA. Reaction R04746 (Echs1, Mtpalpha), as in step 18 of module M00087.
12) trans-Oct-2-enoyl-CoA => Octanoyl-CoA. Octanoyl-CoA + NADP+ <=> trans-Oct-2-enoyl-CoA + NADPH + H+ (R03776, EC 1.3.1.38). Catalysed by mitochondrial enoyl-[acyl-carrier protein] reductase / trans-2-enoyl-CoA reductase: 118071613.
13) Octanoyl-CoA + Acetyl-CoA <=> 3-Oxodecanoyl-CoA. Reaction R03778 (yip2, Mtpbeta), as in step 16 of module M00087.
14) 3-Oxodecanoyl-CoA <=> (S)-Hydroxydecanoyl-CoA. Reaction R04743 (Mtpalpha), as in step 15 of module M00087.
15) (S)-Hydroxydecanoyl-CoA <=> trans-Dec-2-enoyl-CoA. Reaction R04744 (Echs1, Mtpalpha), as in step 14 of module M00087.
16) trans-Dec-2-enoyl-CoA => Decanoyl-CoA. Decanoyl-CoA + NADP+ <=> trans-Dec-2-enoyl-CoA + NADPH + H+ (R04753, EC 1.3.1.38). Catalysed by mitochondrial enoyl-[acyl-carrier protein] reductase / trans-2-enoyl-CoA reductase: 118071613.
17) Decanoyl-CoA + Acetyl-CoA <=> 3-Oxododecanoyl-CoA. Reaction R04742 (yip2, Mtpbeta), as in step 12 of module M00087.
18) 3-Oxododecanoyl-CoA <=> (S)-3-Hydroxydodecanoyl-CoA. Reaction R04741 (Mtpalpha), as in step 11 of module M00087.
19) (S)-3-Hydroxydodecanoyl-CoA <=> 2-trans-Dodecenoyl-CoA. Reaction R04170 (Echs1, Mtpalpha), as in step 10 of module M00087.
20) 2-trans-Dodecenoyl-CoA => Lauroyl-CoA. Lauroyl-CoA + NADP+ <=> 2-trans-Dodecenoyl-CoA + NADPH + H+ (R03856, EC 1.3.1.38). Catalysed by mitochondrial enoyl-[acyl-carrier protein] reductase / trans-2-enoyl-CoA reductase: 118071613.
21) Lauroyl-CoA + Acetyl-CoA <=> 3-Oxotetradecanoyl-CoA. Reaction R03858 (yip2, Mtpbeta), as in step 8 of module M00087.
22) 3-Oxotetradecanoyl-CoA <=> (S)-3-Hydroxytetradecanoyl-CoA. Reaction R04739 (Mtpalpha), as in step 7 of module M00087.
23) (S)-3-Hydroxytetradecanoyl-CoA <=> trans-Tetradec-2-enoyl-CoA. Reaction R04740 (Echs1, Mtpalpha), as in step 6 of module M00087.
24) trans-Tetradec-2-enoyl-CoA => Tetradecanoyl-CoA. Tetradecanoyl-CoA + NADP+ <=> trans-Tetradec-2-enoyl-CoA + NADPH + H+ (R03989, EC 1.3.1.38). Catalysed by mitochondrial enoyl-[acyl-carrier protein] reductase / trans-2-enoyl-CoA reductase: 118071613.
25) Tetradecanoyl-CoA + Acetyl-CoA <=> 3-Oxopalmitoyl-CoA. Reaction R03991 (yip2, Mtpbeta), as in step 4 of module M00087.
26) 3-Oxopalmitoyl-CoA <=> (S)-3-Hydroxyhexadecanoyl-CoA. Reaction R04737 (Mtpalpha), as in step 3 of module M00087.
27) (S)-3-Hydroxyhexadecanoyl-CoA <=> trans-Hexadec-2-enoyl-CoA. Reaction R04738 (Echs1, Mtpalpha), as in step 2 of module M00087.
28) trans-Hexadec-2-enoyl-CoA => Palmitoyl-CoA. Palmitoyl-CoA + NADP+ <=> trans-Hexadec-2-enoyl-CoA + NADPH + H+ (R01278, EC 1.3.1.38). Catalysed by mitochondrial enoyl-[acyl-carrier protein] reductase / trans-2-enoyl-CoA reductase: 118071613.

beta-Oxidation, peroxisome, VLCFA (module M00861, complete in this genome)
1) (6Z,9Z,12Z,15Z,18Z,21Z)-Tetracosahexaenoyl-CoA => (2E,6Z,9Z,12Z,15Z,18Z,21Z)-Tetracosaheptaenoyl-CoA. (6Z,9Z,12Z,15Z,18Z,21Z)-Tetracosahexaenoyl-CoA + Oxygen <=> (2E,6Z,9Z,12Z,15Z,18Z,21Z)-Tetracosaheptaenoyl-CoA + Hydrogen peroxide (R07934, EC 1.3.3.6). Catalysed by acyl-CoA oxidase: 118065880, 118066248, Acox3.
2) (2E,6Z,9Z,12Z,15Z,18Z,21Z)-Tetracosaheptaenoyl-CoA => (3R,6Z,9Z,12Z,15Z,18Z,21Z)-3-Hydroxytetracosahexaenoyl-CoA. (3R,6Z,9Z,12Z,15Z,18Z,21Z)-3-Hydroxytetracosahexaenoyl-CoA <=> (2E,6Z,9Z,12Z,15Z,18Z,21Z)-Tetracosaheptaenoyl-CoA + H2O (R07935, EC 4.2.1.119). Catalysed by (3R)-3-hydroxyacyl-CoA dehydrogenase / 3a,7a,12a-trihydroxy-5b-cholest-24-enoyl-CoA hydratase / enoyl-CoA hydratase 2: Mfe2 (118067462).
3) (3R,6Z,9Z,12Z,15Z,18Z,21Z)-3-Hydroxytetracosahexaenoyl-CoA => (6Z,9Z,12Z,15Z,18Z,21Z)-3-Oxotetracosahexaenoyl-CoA. (3R,6Z,9Z,12Z,15Z,18Z,21Z)-3-Hydroxytetracosahexaenoyl-CoA + NAD+ <=> (6Z,9Z,12Z,15Z,18Z,21Z)-3-Oxotetracosahexaenoyl-CoA + NADH + H+ (R07936, EC 1.1.1.-). Catalysed by (3R)-3-hydroxyacyl-CoA dehydrogenase / 3a,7a,12a-trihydroxy-5b-cholest-24-enoyl-CoA hydratase / enoyl-CoA hydratase 2: Mfe2.
4) (6Z,9Z,12Z,15Z,18Z,21Z)-3-Oxotetracosahexaenoyl-CoA => (4Z,7Z,10Z,13Z,16Z,19Z)-Docosahexaenoyl-CoA. (4Z,7Z,10Z,13Z,16Z,19Z)-Docosahexaenoyl-CoA + Acetyl-CoA <=> CoA + (6Z,9Z,12Z,15Z,18Z,21Z)-3-Oxotetracosahexaenoyl-CoA (R07937, EC 2.3.1.176). Catalysed by sterol carrier protein 2: ScpX (118072716).
5) New starting compound: (6Z,9Z,12Z,15Z,18Z)-Tetracosapentaenoyl-CoA => (2E,6Z,9Z,12Z,15Z,18Z)-Tetracosahexaenoyl-CoA. (6Z,9Z,12Z,15Z,18Z)-Tetracosapentaenoyl-CoA + Oxygen <=> (2E,6Z,9Z,12Z,15Z,18Z)-Tetracosahexaenoyl-CoA + Hydrogen peroxide (R07950, EC 1.3.3.6). Catalysed by acyl-CoA oxidase: 118065880, 118066248, Acox3.
6) (2E,6Z,9Z,12Z,15Z,18Z)-Tetracosahexaenoyl-CoA => (3R,6Z,9Z,12Z,15Z,18Z)-3-Hydroxytetracosapentaenoyl-CoA. (3R,6Z,9Z,12Z,15Z,18Z)-3-Hydroxytetracosapentaenoyl-CoA <=> (2E,6Z,9Z,12Z,15Z,18Z)-Tetracosahexaenoyl-CoA + H2O (R07951, EC 4.2.1.119). Catalysed by (3R)-3-hydroxyacyl-CoA dehydrogenase / 3a,7a,12a-trihydroxy-5b-cholest-24-enoyl-CoA hydratase / enoyl-CoA hydratase 2: Mfe2.
7) (3R,6Z,9Z,12Z,15Z,18Z)-3-Hydroxytetracosapentaenoyl-CoA => (6Z,9Z,12Z,15Z,18Z)-3-Oxotetracosapentaenoyl-CoA. (3R,6Z,9Z,12Z,15Z,18Z)-3-Hydroxytetracosapentaenoyl-CoA + NAD+ <=> (6Z,9Z,12Z,15Z,18Z)-3-Oxotetracosapentaenoyl-CoA + NADH + H+ (R07952, EC 1.1.1.-). Catalysed by (3R)-3-hydroxyacyl-CoA dehydrogenase / 3a,7a,12a-trihydroxy-5b-cholest-24-enoyl-CoA hydratase / enoyl-CoA hydratase 2: Mfe2.
8) (6Z,9Z,12Z,15Z,18Z)-3-Oxotetracosapentaenoyl-CoA => (4Z,7Z,10Z,13Z,16Z)-Docosapentaenoyl-CoA. (4Z,7Z,10Z,13Z,16Z)-Docosapentaenoyl-CoA + Acetyl-CoA <=> CoA + (6Z,9Z,12Z,15Z,18Z)-3-Oxotetracosapentaenoyl-CoA (R07953, EC 2.3.1.176). Catalysed by sterol carrier protein 2: ScpX.

Fatty acid biosynthesis, initiation (module M00082, complete in this genome)
1) Acetyl-CoA => Malonyl-CoA. ATP + Acetyl-CoA + HCO3- <=> ADP + Orthophosphate + Malonyl-CoA (R00742, EC 6.4.1.2). Catalysed by acetyl-CoA carboxylase / biotin carboxylase 1: ACC (118064211).
2) Malonyl-CoA => Malonyl-[acyl-carrier protein]. Malonyl-CoA + Acyl-carrier protein <=> CoA + Malonyl-[acyl-carrier protein] (R01626, EC 2.3.1.85). Catalysed by fatty acid synthase, animal type: FASN1, FASN3.
3) From the substrate of step 1: Acetyl-CoA => Acetyl-[acyl-carrier protein]. Acetyl-CoA + Acyl-carrier protein <=> CoA + Acetyl-[acyl-carrier protein] (R01624, EC 2.3.1.85). Catalysed by fatty acid synthase, animal type: FASN1, FASN3.
4) Acetyl-[acyl-carrier protein] + Malonyl-[acyl-carrier protein] => Acetoacetyl-[acp]. Reaction R04355 (FASN1, FASN3, 118071297), as in step 1 of module M00083.

Further reactions
  Hexadecanoic acid => Palmitoyl-CoA. ATP + Hexadecanoic acid + CoA <=> AMP + Palmitoyl-CoA + Diphosphate (R01280, EC 6.2.1.3). Catalysed by long-chain-fatty-acid---CoA ligase: Acsl (118069938), 118071649; long-chain-fatty-acid---CoA ligase: bgm (118067667).
  Hexadecanoyl-[acp] => Hexadecanoic acid. Hexadecanoyl-[acp] + H2O <=> Acyl-carrier protein + Hexadecanoic acid (R01706, EC 2.3.1.85). Catalysed by fatty acid synthase, animal type: FASN1, FASN3.
  Hexadecanoyl-[acp] => 3-Oxostearoyl-[acp]. Hexadecanoyl-[acp] + Malonyl-[acyl-carrier protein] <=> 3-Oxostearoyl-[acp] + Acyl-carrier protein + CO2 (R07762, EC 2.3.1.179, 2.3.1.199). Catalysed by 3-oxoacyl-[acyl-carrier-protein] synthase II: 118071297; elongation of very long chain fatty acids protein 6: Baldspot (118067382).
  Palmitoyl-CoA => Hexadecanoic acid. Palmitoyl-CoA + H2O <=> CoA + Hexadecanoic acid (R01274, EC 3.1.2.22). Catalysed by palmitoyl-protein thioesterase: Ppt1 (118066852), Ppt2 (118074302).
  Palmitoyl-CoA => 3-Oxostearoyl-CoA. Malonyl-CoA + Palmitoyl-CoA <=> 3-Oxostearoyl-CoA + CoA + CO2 (R07758, EC 2.3.1.199). Catalysed by elongation of very long chain fatty acids protein 6: Baldspot.
  3-Hydroxyoctadecanoyl-CoA => (2E)-Octadecenoyl-CoA. 3-Hydroxyoctadecanoyl-CoA <=> (2E)-Octadecenoyl-CoA + H2O (R07760, EC 4.2.1.134). Catalysed by very-long-chain (3R)-3-hydroxyacyl-CoA dehydratase: Hacd1 (118069449), Hacd2 (118069771).
  (2E)-Octadecenoyl-CoA => Stearoyl-CoA. (2E)-Octadecenoyl-CoA + NADPH + H+ <=> Stearoyl-CoA + NADP+ (R07761, EC 1.3.1.93). Catalysed by very-long-chain enoyl-CoA reductase: Sc2 (118071471).
  Links Stearoyl-CoA and Oleoyl-CoA. Stearoyl-CoA + 2 Ferrocytochrome b5 + Oxygen + 2 H+ <=> Oleoyl-CoA + 2 Ferricytochrome b5 + 2 H2O (R02222, EC 1.14.19.1). Catalysed by stearoyl-CoA desaturase (Delta-9 desaturase): 118064446, 118067428, 118069989, 118069992, Desat1 (118070020).
  L-Palmitoylcarnitine => Palmitoyl-CoA. Palmitoyl-CoA + L-Carnitine <=> CoA + L-Palmitoylcarnitine (R01923, EC 2.3.1.21). Catalysed by carnitine O-palmitoyltransferase 1, liver isoform: whd (118068739); carnitine O-palmitoyltransferase 2: CPT2 (118070317).
  Malonate => Malonyl-CoA. ATP + Malonate + CoA <=> AMP + Diphosphate + Malonyl-CoA (R12300, EC 6.2.1.76, 6.2.1.-). Catalysed by malonyl-CoA/methylmalonyl-CoA synthetase: Acsf3 (118072084).

Other genes on the map
  118068074: elongation of very long chain fatty acids protein 1-like [K10247; EC 2.3.1.199]
  118072864: elongation of very long chain fatty acids protein 4-like isoform X1 [K10249; EC 2.3.1.199]
  118071120: elongation of very long chain fatty acids protein AAEL008004-like [K10250; EC 2.3.1.199]
  118071198: elongation of very long chain fatty acids protein AAEL008004-like isoform X1 [K10250; EC 2.3.1.199]

Modules complete in this genome
  beta-Oxidation, acyl-CoA synthesis (M00086)
  Fatty acid biosynthesis, initiation (M00082)
  Fatty acid biosynthesis, elongation (M00083)
  Fatty acid elongation in mitochondria (M00085)
  beta-Oxidation (M00087)
  beta-Oxidation, peroxisome, VLCFA (M00861)

Related pathways
  Citrate cycle (TCA cycle)
